A KEGG organism pathway
Organism: Brucella suis ZW043 (Prokaryotes > Bacteria > Alphaproteobacteria > Brucella)
Derived from the reference map by orthology, which does not show that the pathway is active here.

[Genes]
  IY71_16025: DNA polymerase III subunit epsilon [K02342; EC 2.7.7.7]
  IY71_00485: DNA polymerase III subunit epsilon [K02342; EC 2.7.7.7]
  IY71_14185: DNA polymerase III subunit epsilon [K02342; EC 2.7.7.7]
  IY71_10465: DNA polymerase III subunit epsilon [K02342; EC 2.7.7.7]
  IY71_04130: DNA polymerase III subunit alpha [K02337; EC 2.7.7.7]
  IY71_00060: DNA polymerase III subunits gamma and tau [K02343; EC 2.7.7.7]
  IY71_04940: DNA polymerase III subunit delta' [K02341; EC 2.7.7.7]
  holA (IY71_10385): DNA polymerase III subunit delta [K02340; EC 2.7.7.7]
  IY71_03480: DNA polymerase III subunit chi [K02339; EC 2.7.7.7]
  IY71_11025: DNA polymerase III subunit beta [K02338; EC 2.7.7.7]
  IY71_02300: DNA helicase [K02314; EC 5.6.2.3]
  IY71_07280: DNA primase [K02316; EC 2.7.7.101]
  IY71_05495: single-stranded DNA-binding protein [K03111]
  IY71_02430: ribonuclease H [K03469; EC 3.1.26.4]
  IY71_02005: ribonuclease HII [K03470; EC 3.1.26.4]
  IY71_07000: NAD-dependent DNA ligase LigA [K01972; EC 6.5.1.2]

The pathway described above: DNA replication - Brucella suis ZW043
KEGG pathway bsw03030
Class: Genetic Information Processing > Replication and repair
